Metabolic pathways - Brucella melitensis ATCC 23457 (part 6 of 8)
KEGG pathway bmi01100
Organism: Brucella melitensis ATCC 23457 (Prokaryotes > Bacteria > Alphaproteobacteria > Brucella)
The steps and any description are KEGG's general ones. This genome's genes are matched to them by orthology.

[Further reactions]
  3-Oxopropanoate <=> Acetyl-CoA. 3-Oxopropanoate + CoA + NAD+ <=> Acetyl-CoA + CO2 + NADH + H+ (R00705, EC 1.2.1.18, 1.2.1.27). Catalysed by malonate-semialdehyde dehydrogenase (acetylating) / methylmalonate-semialdehyde dehydrogenase: mmsA (BMEA_A1881).
  3-Oxopropanoate <=> Acetyl-CoA. 3-Oxopropanoate + CoA + NADP+ <=> Acetyl-CoA + CO2 + NADPH + H+ (R00706, EC 1.2.1.18). Catalysed by malonate-semialdehyde dehydrogenase (acetylating) / methylmalonate-semialdehyde dehydrogenase: mmsA.
  2-Hydroxy-5-carboxymethylmuconate semialdehyde <=> 5-Carboxymethyl-2-hydroxymuconate. 2-Hydroxy-5-carboxymethylmuconate semialdehyde + NAD+ + H2O <=> 5-Carboxymethyl-2-hydroxymuconate + NADH + H+ (R04418, EC 1.2.1.60). Catalysed by 5-carboxymethyl-2-hydroxymuconic-semialdehyde dehydrogenase: hpaE (BMEA_B1156).
  5-Carboxymethyl-2-hydroxymuconate <=> 5-Carboxy-2-oxohept-3-enedioate (R04379, EC 5.3.3.10). Catalysed by 5-carboxymethyl-2-hydroxymuconate isomerase: BMEA_B1157.
  Acetoacetate <=> (R)-3-Hydroxybutanoate. (R)-3-Hydroxybutanoate + NAD+ <=> Acetoacetate + NADH + H+ (R01361, EC 1.1.1.30). Catalysed by 3-hydroxybutyrate dehydrogenase: BMEA_A1829.
  1-Dephospho-KDO2-lipid A <=> 1-PEtN-KDO2-lipid A. Phosphatidylethanolamine + 1-Dephospho-KDO2-lipid A <=> Diacylglycerol + 1-PEtN-KDO2-lipid A (R12202, EC 2.7.8.43). Catalysed by lipid A ethanolaminephosphotransferase: BMEA_A2005.
  3-Aminopropanal <=> beta-Alanine. 3-Aminopropanal + NAD+ + H2O <=> beta-Alanine + NADH + H+ (R00904, EC 1.2.1.3). Catalysed by aldehyde dehydrogenase (NAD+): BMEA_B0646, BMEA_B0999.
  8-Amino-7-(carboxyamino)nonanoate <=> Dethiobiotin. 8-Amino-7-(carboxyamino)nonanoate + ATP <=> Dethiobiotin + ADP + Orthophosphate (R12934, EC 6.3.3.3). Catalysed by dethiobiotin synthetase: bioD.
  D-Glucose 1-phosphate <=> CDP-glucose. CTP + D-Glucose 1-phosphate <=> Diphosphate + CDP-glucose (R00956, EC 2.7.7.33). Catalysed by glucose-1-phosphate cytidylyltransferase: BMEA_B0418.
  UDP-2-acetamido-2-deoxy-alpha-D-ribo-hex-3-uluronate <=> UDP-2-acetamido-3-amino-2,3-dideoxy-alpha-D-glucuronate. UDP-2-acetamido-2-deoxy-alpha-D-ribo-hex-3-uluronate + L-Glutamate <=> UDP-2-acetamido-3-amino-2,3-dideoxy-alpha-D-glucuronate + 2-Oxoglutarate (R10141, EC 2.6.1.98). Catalysed by UDP-2-acetamido-2-deoxy-ribo-hexuluronate aminotransferase: BMEA_A1653.
  Decaprenol phosphate + UDP-N-acetyl-D-glucosamine <=> GlcNAc-pyrophosphoryldecaprenol. UDP-N-acetyl-D-glucosamine + Decaprenol phosphate <=> UMP + GlcNAc-pyrophosphoryldecaprenol (R12075, EC 2.7.8.35). Catalysed by UDP-GlcNAc:undecaprenyl-phosphate/decaprenyl-phosphate GlcNAc-1-phosphate transferase: BMEA_B0406.
  1D-myo-Inositol 3-phosphate <=> myo-Inositol. 1D-myo-Inositol 3-phosphate + H2O <=> myo-Inositol + Orthophosphate (R01187, EC 3.1.3.25). Catalysed by myo-inositol-1(or 4)-monophosphatase: BMEA_A1763, BMEA_B0212, BMEA_B0692.
  Agmatine <=> Putrescine. Agmatine + H2O <=> Putrescine + Urea (R01157, EC 3.5.3.11). Catalysed by agmatinase: speB (BMEA_A0827), BMEA_A2014.
  N4-Acetylaminobutanal <=> 4-Acetamidobutanoate. N4-Acetylaminobutanal + NAD+ + H2O <=> 4-Acetamidobutanoate + NADH + H+ (R05050, EC 1.2.1.3). Catalysed by aldehyde dehydrogenase (NAD+): BMEA_B0646, BMEA_B0999.
  2-Oxo-2,3-dihydrofuran-5-acetate <=> 3-Oxoadipate. 2-Oxo-2,3-dihydrofuran-5-acetate + H2O <=> 3-Oxoadipate (R02991, EC 3.1.1.24). Catalysed by 3-oxoadipate enol-lactonase: pcaD (BMEA_B0616).
  1-Acyl-sn-glycerol 3-phosphate <=> Phosphatidate. Phosphatidate + CoA <=> 1-Acyl-sn-glycerol 3-phosphate + Acyl-CoA (R02241, EC 2.3.1.51). Catalysed by 1-acyl-sn-glycerol-3-phosphate acyltransferase: BMEA_A2053.
  dTDP-4-oxo-6-deoxy-D-glucose <=> dTDP-4-dehydro-beta-L-rhamnose (R06514, EC 5.1.3.13). Catalysed by dTDP-4-dehydrorhamnose 3,5-epimerase: BMEA_B0416.
  (S)-1-Pyrroline-5-carboxylate <=> L-Proline. L-Proline + NAD+ <=> (S)-1-Pyrroline-5-carboxylate + NADH + H+ (R01248, EC 1.5.1.2). Catalysed by pyrroline-5-carboxylate reductase: proC.
  3-(Methylthio)propanoyl-CoA <=> 3-(Methylthio)acryloyl-CoA. 3-(Methylthio)propanoyl-CoA + Acceptor <=> 3-(Methylthio)acryloyl-CoA + Reduced acceptor (R11130, EC 1.3.99.41). Catalysed by 3-(methylsulfanyl)propanoyl-CoA dehydrogenase: BMEA_A0443, BMEA_B0774.
  Prephenate <=> 3-(4-Hydroxyphenyl)pyruvate. Prephenate + NAD+ <=> 3-(4-Hydroxyphenyl)pyruvate + CO2 + NADH + H+ (R01728, EC 1.3.1.12). Catalysed by cyclohexadieny/prephenate dehydrogenase: BMEA_A2045.
  L-Arogenate <=> L-Tyrosine. L-Arogenate + NAD+ <=> L-Tyrosine + CO2 + NADH + H+ (R00732, EC 1.3.1.43). Catalysed by cyclohexadieny/prephenate dehydrogenase: BMEA_A2045.
  L-Arogenate <=> L-Phenylalanine. L-Arogenate <=> L-Phenylalanine + H2O + CO2 (R00691, EC 4.2.1.51). Catalysed by prephenate dehydratase: BMEA_A0039.
  GDP-4-amino-4,6-dideoxy-alpha-D-mannose <=> GDP-N-formyl-alpha-D-perosamine. 10-Formyltetrahydrofolate + GDP-4-amino-4,6-dideoxy-alpha-D-mannose <=> Tetrahydrofolate + GDP-N-formyl-alpha-D-perosamine (R12790, EC 2.1.2.14). Catalysed by GDP-perosamine N-formyltransferase: BMEA_A0555.
  Betaine aldehyde <=> Betaine. Betaine aldehyde + NAD+ + H2O <=> Betaine + NADH + 2 H+ (R02565, EC 1.2.1.8). Catalysed by betaine-aldehyde dehydrogenase: betB (BMEA_A0589).
  Betaine aldehyde <=> Betaine. Betaine aldehyde + NADP+ + H2O <=> Betaine + NADPH + 2 H+ (R02566, EC 1.2.1.8). Catalysed by betaine-aldehyde dehydrogenase: betB.
  Nitrate <=> Nitrite. Nitrate + Hydroquinone <=> Nitrite + Quinone + H2O (R09497, EC 1.7.5.1). Catalysed by nitrate reductase / nitrite oxidoreductase, alpha subunit: BMEA_B0300; nitrate reductase / nitrite oxidoreductase, beta subunit: narH; nitrate reductase gamma subunit: narI.
  D-Glucose 1-phosphate <=> D-Glucose 6-phosphate (R08639, EC 5.4.2.2). Catalysed by phosphoglucomutase: BMEA_A0059.
  Thiosulfate <=> Tetrathionate. 2 Thiosulfate + 2 Ferricytochrome c <=> Tetrathionate + 2 Ferrocytochrome c (R00029, EC 1.8.2.2). Catalysed by thiosulfate dehydrogenase: BMEA_B0352.
  Hexadecanoic acid <=> Palmitoyl-CoA. ATP + Hexadecanoic acid + CoA <=> AMP + Palmitoyl-CoA + Diphosphate (R01280, EC 6.2.1.3). Catalysed by long-chain-fatty-acid---CoA ligase: BMEA_A0324.
  Ubiquinone + NADH + H+ => Ubiquinol + NAD+. Ubiquinone + NADH + H+ + 4 H+ <=> Ubiquinol + NAD+ + 4 H+ (R11945, EC 7.1.1.2). Catalysed by NADH-quinone oxidoreductase subunit A: BMEA_A0844; NADH-quinone oxidoreductase subunit B: BMEA_A0845; NADH-quinone oxidoreductase subunit C: nuoC (BMEA_A0846); NADH-quinone oxidoreductase subunit D: nuoD (BMEA_A0847); NADH-quinone oxidoreductase subunit E: nuoE (BMEA_A0848); NADH-quinone oxidoreductase subunit F: nuoF (BMEA_A0849); NADH-quinone oxidoreductase subunit G: BMEA_A0850; NADH-quinone oxidoreductase subunit H: BMEA_A0851; NADH-quinone oxidoreductase subunit I: BMEA_A0852; NADH-quinone oxidoreductase subunit J: BMEA_A0853; NADH-quinone oxidoreductase subunit K: BMEA_A0854; NADH-quinone oxidoreductase subunit L: BMEA_A0855; NADH-quinone oxidoreductase subunit M: BMEA_A0856; NADH-quinone oxidoreductase subunit N: BMEA_A0857.
  D-Ribose 5-phosphate <=> 5-Phospho-alpha-D-ribose 1-diphosphate. ATP + D-Ribose 5-phosphate <=> AMP + 5-Phospho-alpha-D-ribose 1-diphosphate (R01049, EC 2.7.6.1). Catalysed by ribose-phosphate pyrophosphokinase: prs (BMEA_A1587).
  2-Oxoadipate <=> Glutaryl-CoA. 2-Oxoadipate + CoA + NAD+ <=> Glutaryl-CoA + CO2 + NADH + H+ (R01933, EC 1.2.1.-). Catalysed by dihydrolipoyl dehydrogenase: lpdA; 2-oxoglutarate dehydrogenase E2 component (dihydrolipoamide succinyltransferase): sucB.
  Malonyl-[acyl-carrier protein] + Hexadecanoyl-[acp] <=> 3-Oxostearoyl-[acp]. Hexadecanoyl-[acp] + Malonyl-[acyl-carrier protein] <=> 3-Oxostearoyl-[acp] + Acyl-carrier protein + CO2 (R07762, EC 2.3.1.179, 2.3.1.41). Catalysed by 3-oxoacyl-[acyl-carrier-protein] synthase I: BMEA_A2232; 3-oxoacyl-[acyl-carrier-protein] synthase II: fabF, BMEA_A0891, BMEA_A0892.
  3-Oxostearoyl-[acp] <=> (3R)-3-Hydroxyoctadecanoyl-[acyl-carrier protein]. 3-Oxostearoyl-[acp] + NADPH + H+ <=> (3R)-3-Hydroxyoctadecanoyl-[acyl-carrier protein] + NADP+ (R07763, EC 1.1.1.100). Catalysed by 3-oxoacyl-[acyl-carrier protein] reductase: fabG, BMEA_B0032, BMEA_B0375, BMEA_B0755, BMEA_B0998.
  (3R)-3-Hydroxyoctadecanoyl-[acyl-carrier protein] <=> (2E)-Octadecenoyl-[acp]. (3R)-3-Hydroxyoctadecanoyl-[acyl-carrier protein] <=> (2E)-Octadecenoyl-[acp] + H2O (R07764, EC 2.3.1.-, 4.2.1.-). Catalysed by 3-hydroxyacyl-[acyl-carrier-protein] dehydratase: fabZ.
  (2E)-Octadecenoyl-[acp] <=> Octadecanoyl-[acyl-carrier protein]. (2E)-Octadecenoyl-[acp] + NADH + H+ <=> Octadecanoyl-[acyl-carrier protein] + NAD+ (R07765, EC 1.3.1.9). Catalysed by enoyl-[acyl-carrier protein] reductase I: BMEA_A0451, BMEA_A2231.
  Retinol <=> Retinal. Retinol + NAD+ <=> Retinal + NADH + H+ (R02124, EC 1.1.1.1). Catalysed by S-(hydroxymethyl)glutathione dehydrogenase / alcohol dehydrogenase: BMEA_A0137; alcohol dehydrogenase, propanol-preferring: BMEA_A0212, BMEA_A1102.
  CoA <=> Acyl-carrier protein. CoA + Apo-[acyl-carrier protein] <=> Adenosine 3',5'-bisphosphate + Acyl-carrier protein (R01625, EC 2.7.8.7). Catalysed by holo-[acyl-carrier protein] synthase: acpS (BMEA_A0696).
  Pantetheine 4'-phosphate <=> Dephospho-CoA. Dephospho-CoA + H2O <=> Pantetheine 4'-phosphate + AMP (R03036, EC 3.6.1.9). Catalysed by nucleoside triphosphate diphosphatase: BMEA_A1108.
  Acetoacetyl-CoA <=> (S)-3-Hydroxybutanoyl-CoA. (S)-3-Hydroxybutanoyl-CoA + NADP+ <=> Acetoacetyl-CoA + NADPH + H+ (R01976, EC 1.1.1.157). Catalysed by 3-hydroxybutyryl-CoA dehydrogenase: BMEA_A2026, BMEA_B1090.
  (S)-3-Hydroxybutanoyl-CoA <=> (R)-3-Hydroxybutanoyl-CoA (R03276, EC 5.1.2.3). Catalysed by 3-hydroxyacyl-CoA dehydrogenase / enoyl-CoA hydratase / 3-hydroxybutyryl-CoA epimerase: BMEA_B0772.
  3-Oxopropanoate <=> beta-Alanine. L-Alanine + 3-Oxopropanoate <=> Pyruvate + beta-Alanine (R00907, EC 2.6.1.18). Catalysed by beta-alanine--pyruvate transaminase: BMEA_B0909.
  Propanoyl-CoA <=> Enzyme N6-(S-propyldihydrolipoyl)lysine. Propanoyl-CoA + Enzyme N6-(dihydrolipoyl)lysine <=> CoA + Enzyme N6-(S-propyldihydrolipoyl)lysine (R10998, EC 2.3.1.168). Catalysed by 2-oxoisovalerate dehydrogenase E2 component (dihydrolipoyl transacylase): BMEA_B0499.
  Fumarate <=> L-Aspartate. L-Aspartate <=> Fumarate + Ammonia (R00490, EC 4.3.1.1). Catalysed by aspartate ammonia-lyase: BMEA_A2015.
  L-Glutamate <=> L-Glutamine. L-Glutamine + H2O <=> L-Glutamate + Ammonia (R00256, EC 3.5.1.2, 6.3.5.5). Catalysed by carbamoyl-phosphate synthase large subunit: carB; carbamoyl-phosphate synthase small subunit: carA; phosphoribosylformylglycinamidine synthase subunit PurQ / glutaminase: purQ.
  L-Glutamate <=> D-Glutamate (R00260, EC 5.1.1.3). Catalysed by glutamate racemase: murI (BMEA_A1239).
  2-Oxoglutarate <=> L-Glutamate. 2 L-Glutamate + NADP+ <=> L-Glutamine + 2-Oxoglutarate + NADPH + H+ (R00114, EC 1.4.1.13). Catalysed by glutamate synthase (NADPH) large chain: BMEA_B0058; glutamate synthase (NADPH) small chain: gltD.
  L-Glutamate <=> (S)-1-Pyrroline-5-carboxylate. (S)-1-Pyrroline-5-carboxylate + NAD+ + 2 H2O <=> L-Glutamate + NADH + H+ (R00707, EC 1.2.1.88). Catalysed by RHH-type transcriptional regulator, proline utilization regulon repressor / proline dehydrogenase / delta 1-pyrroline-5-carboxylate dehydrogenase: BMEA_B0697.
  2-Oxoglutarate <=> L-Glutamate. L-Glutamate + NAD+ + H2O <=> 2-Oxoglutarate + Ammonia + NADH + H+ (R00243, EC 1.4.1.2). Catalysed by glutamate dehydrogenase: BMEA_A1869.
  Glyoxylate <=> Glycolate. Glycolate + NADP+ <=> Glyoxylate + NADPH + H+ (R00465, EC 1.1.1.79). Catalysed by glyoxylate/hydroxypyruvate reductase: BMEA_A0005.
  (4R)-4-Hydroxy-2-oxoglutarate <=> L-erythro-4-Hydroxyglutamate. L-erythro-4-Hydroxyglutamate + 2-Oxoglutarate <=> (4R)-4-Hydroxy-2-oxoglutarate + L-Glutamate (R05052, EC 2.6.1.1). Catalysed by aspartate aminotransferase: BMEA_A1547.
  L-erythro-4-Hydroxyglutamate <=> L-1-Pyrroline-3-hydroxy-5-carboxylate. L-1-Pyrroline-3-hydroxy-5-carboxylate + NAD+ + 2 H2O <=> L-erythro-4-Hydroxyglutamate + NADH + H+ (R04444, EC 1.2.1.88). Catalysed by RHH-type transcriptional regulator, proline utilization regulon repressor / proline dehydrogenase / delta 1-pyrroline-5-carboxylate dehydrogenase: BMEA_B0697.
  L-erythro-4-Hydroxyglutamate <=> L-1-Pyrroline-3-hydroxy-5-carboxylate. L-1-Pyrroline-3-hydroxy-5-carboxylate + NADP+ + 2 H2O <=> L-erythro-4-Hydroxyglutamate + NADPH + H+ (R04445, EC 1.2.1.88). Catalysed by RHH-type transcriptional regulator, proline utilization regulon repressor / proline dehydrogenase / delta 1-pyrroline-5-carboxylate dehydrogenase: BMEA_B0697.
  L-erythro-4-Hydroxyglutamate <=> L-4-Hydroxyglutamate semialdehyde. L-erythro-4-Hydroxyglutamate + NADH + H+ <=> L-4-Hydroxyglutamate semialdehyde + NAD+ + H2O (R05051, EC 1.2.1.88). Catalysed by RHH-type transcriptional regulator, proline utilization regulon repressor / proline dehydrogenase / delta 1-pyrroline-5-carboxylate dehydrogenase: BMEA_B0697.
  (4R)-4-Hydroxy-2-oxoglutarate <=> L-erythro-4-Hydroxyglutamate. D-Aspartate + (4R)-4-Hydroxy-2-oxoglutarate <=> Oxaloacetate + L-erythro-4-Hydroxyglutamate (R05053, EC 2.6.1.21). Catalysed by D-alanine transaminase: BMEA_B0918.
  Glyoxylate <=> Glycolate. Glycolate + Acceptor <=> Glyoxylate + Reduced acceptor (R00476, EC 1.1.99.14). Catalysed by glycolate dehydrogenase FAD-linked subunit: BMEA_B0180; glycolate dehydrogenase FAD-binding subunit: BMEA_B0181; glycolate dehydrogenase iron-sulfur subunit: BMEA_B0182.
  Pyridoxine <=> Pyridoxine phosphate. ATP + Pyridoxine <=> ADP + Pyridoxine phosphate (R01909, EC 2.7.1.35). Catalysed by pyridoxine kinase: BMEA_A1879.
  Glycine <=> L-Threonine. L-Threonine <=> Glycine + Acetaldehyde (R00751, EC 4.1.2.48). Catalysed by threonine aldolase: BMEA_B0056.
  Acetate <=> Acetyl adenylate. ATP + Acetate <=> Diphosphate + Acetyl adenylate (R00316, EC 6.2.1.1). Catalysed by acetyl-CoA synthetase: acsA.
  Acetyl adenylate <=> Acetyl-CoA. Acetyl adenylate + CoA <=> AMP + Acetyl-CoA (R00236, EC 6.2.1.1). Catalysed by acetyl-CoA synthetase: acsA.
  Acetaldehyde <=> Acetate. Acetaldehyde + NAD+ + H2O <=> Acetate + NADH + H+ (R00710, EC 1.2.1.3). Catalysed by aldehyde dehydrogenase (NAD+): BMEA_B0646, BMEA_B0999.
  Acetaldehyde <=> Acetate. Acetaldehyde + NADP+ + H2O <=> Acetate + NADPH + H+ (R00711, EC 1.2.1.-). Catalysed by aldehyde dehydrogenase: BMEA_A0211.
  alpha-D-Ribose 1-methylphosphonate 5-triphosphate <=> alpha-D-Ribose 1-methylphosphonate 5-phosphate. alpha-D-Ribose 1-methylphosphonate 5-triphosphate + H2O <=> alpha-D-Ribose 1-methylphosphonate 5-phosphate + Diphosphate (R10186, EC 3.6.1.63). Catalysed by alpha-D-ribose 1-methylphosphonate 5-triphosphate diphosphatase: phnM (BMEA_A0898).
  alpha-D-Ribose 1,2-cyclic phosphate 5-phosphate <=> D-Ribose 1,5-bisphosphate. alpha-D-Ribose 1,2-cyclic phosphate 5-phosphate + H2O <=> D-Ribose 1,5-bisphosphate (R10205, EC 3.1.4.55). Catalysed by phosphoribosyl 1,2-cyclic phosphate phosphodiesterase: BMEA_A1038.
  D-Ribose 1,5-bisphosphate <=> 5-Phospho-alpha-D-ribose 1-diphosphate. D-Ribose 1,5-bisphosphate + ATP <=> 5-Phospho-alpha-D-ribose 1-diphosphate + ADP (R06836, EC 2.7.4.23). Catalysed by ribose 1,5-bisphosphokinase: phnN (BMEA_A1146).
  (S)-Lactate <=> Lactoyl-CoA. Lactoyl-CoA + Propanoate <=> (S)-Lactate + Propanoyl-CoA (R01449, EC 2.8.3.1). Catalysed by propionate CoA-transferase: BMEA_A2108.
  Pyruvate <=> (R)-Lactate. (R)-Lactate + 2 Ferricytochrome c <=> Pyruvate + 2 Ferrocytochrome c + 2 H+ (R00197, EC 1.1.2.4). Catalysed by D-lactate dehydrogenase (cytochrome): BMEA_A1458.
  Pyruvate <=> Acetyl-CoA. Pyruvate + CoA + NAD+ <=> Acetyl-CoA + CO2 + NADH + H+ (R00209, EC 1.2.1.104). Catalysed by pyruvate dehydrogenase E1 component subunit alpha: pdhA (BMEA_A1174); pyruvate dehydrogenase E1 component subunit beta: BMEA_A1173; dihydrolipoyl dehydrogenase: lpdA; pyruvate dehydrogenase E2 component (dihydrolipoyllysine-residue acetyltransferase): BMEA_A1172, BMEA_B0035.
  Pyruvate <=> L-Cysteine. L-Cysteine + H2O <=> Hydrogen sulfide + Pyruvate + Ammonia (R00782, EC 4.4.1.13). Catalysed by cysteine-S-conjugate beta-lyase: metC.
  L-Cystine <=> Thiocysteine. L-Cystine + H2O <=> Pyruvate + Ammonia + Thiocysteine (R02408, EC 4.4.1.13). Catalysed by cysteine-S-conjugate beta-lyase: metC.
  L-Cysteate <=> 3-Sulfopyruvate. L-Cysteate + 2-Oxoglutarate <=> 3-Sulfopyruvate + L-Glutamate (R02433, EC 2.6.1.1). Catalysed by aspartate aminotransferase: BMEA_A1547.
  Pyruvate <=> D-Alanine. D-Alanine + 2-Oxoglutarate <=> Pyruvate + D-Glutamate (R01148, EC 2.6.1.21). Catalysed by D-alanine transaminase: BMEA_B0918.
  D-Alanine <=> D-Alanyl-D-alanine. ATP + 2 D-Alanine <=> ADP + Orthophosphate + D-Alanyl-D-alanine (R01150, EC 6.3.2.4). Catalysed by D-alanine-D-alanine ligase: BMEA_A1317, BMEA_A1476.
  Pyruvate <=> D-Alanine. D-Amino acid + Pyruvate <=> 2-Oxo acid + D-Alanine (R01344, EC 2.6.1.21). Catalysed by D-alanine transaminase: BMEA_B0918.
  Pyruvate <=> Mercaptopyruvate. Mercaptopyruvate + Thioredoxin <=> Hydrogen sulfide + Pyruvate + Thioredoxin disulfide (R03105, EC 2.8.1.2). Catalysed by thiosulfate/3-mercaptopyruvate sulfurtransferase: BMEA_A1096.
  3-Sulfinylpyruvate <=> 3-Sulfino-L-alanine. 3-Sulfino-L-alanine + 2-Oxoglutarate <=> 3-Sulfinylpyruvate + L-Glutamate (R02619, EC 2.6.1.1). Catalysed by aspartate aminotransferase: BMEA_A1547.
  L-Cysteine + [Enzyme]-cysteine <=> [Enzyme]-S-sulfanylcysteine. [Enzyme]-cysteine + L-Cysteine <=> [Enzyme]-S-sulfanylcysteine + L-Alanine (R07460, EC 2.8.1.7). Catalysed by cysteine desulfurase: BMEA_A0968.
  Mercaptopyruvate <=> L-Cysteine. L-Cysteine + 2-Oxoglutarate <=> Mercaptopyruvate + Glutamate (R00896, EC 2.6.1.1). Catalysed by aspartate aminotransferase: BMEA_A1547.
  Phosphoenolpyruvate <=> Pyruvate. Nucleoside triphosphate + Pyruvate <=> NDP + Phosphoenolpyruvate (R02320, EC 2.7.1.40). Catalysed by pyruvate kinase: pyk.
  Glyoxylate <=> Glycolate. Glycolate + NAD+ <=> Glyoxylate + NADH + H+ (R00717, EC 1.1.1.26). Catalysed by glyoxylate reductase: BMEA_A2237.
  2-Oxoglutarate <=> Succinyl-CoA. 2-Oxoglutarate + CoA + NAD+ <=> Succinyl-CoA + CO2 + NADH + H+ (R08549, EC 1.2.1.105). Catalysed by 2-oxoglutarate dehydrogenase E1 component: sucA; dihydrolipoyl dehydrogenase: lpdA; 2-oxoglutarate dehydrogenase E2 component (dihydrolipoamide succinyltransferase): sucB.
  D-Glutamate <=> D-Glutamine. D-Glutamine + H2O <=> D-Glutamate + Ammonia (R01579, EC 3.5.1.2). Catalysed by phosphoribosylformylglycinamidine synthase subunit PurQ / glutaminase: purQ.
  (3S)-Citramalyl-CoA <=> (S)-2-Methylmalate. Succinyl-CoA + (S)-2-Methylmalate <=> Succinate + (3S)-Citramalyl-CoA (R03154, EC 2.8.3.22). Catalysed by itaconate CoA-transferase: BMEA_B0167.
  Succinate semialdehyde <=> 2,4-Dihydroxyhept-2-enedioate. Succinate semialdehyde + Pyruvate <=> 2,4-Dihydroxyhept-2-enedioate (R01647, EC 4.1.2.52). Catalysed by 4-hydroxy-2-oxoheptanedioate aldolase: BMEA_A0883, hpaI (BMEA_B1151).
  2-Hydroxy-6-oxoocta-2,4,7-trienoate <=> 3-Vinylcatechol. 3-Vinylcatechol + Oxygen <=> 2-Hydroxy-6-oxoocta-2,4,7-trienoate (R05404, EC 1.13.11.2). Catalysed by catechol 2,3-dioxygenase: BMEA_A0886.
  2-Methylpropanoyl-CoA <=> 2-Methylprop-2-enoyl-CoA. 2-Methylpropanoyl-CoA + Acceptor <=> 2-Methylprop-2-enoyl-CoA + Reduced acceptor (R02661, EC 1.3.8.1, 1.3.8.7). Catalysed by butyryl-CoA dehydrogenase: BMEA_B0426; acyl-CoA dehydrogenase: BMEA_B0778.
  2-Methylprop-2-enoyl-CoA <=> (S)-3-Hydroxyisobutyryl-CoA. 2-Methylprop-2-enoyl-CoA + H2O <=> (S)-3-Hydroxyisobutyryl-CoA (R04224, EC 4.2.1.17). Catalysed by enoyl-CoA hydratase: BMEA_A2245, BMEA_B0222, BMEA_B1089; 3-hydroxyacyl-CoA dehydrogenase / enoyl-CoA hydratase / 3-hydroxybutyryl-CoA epimerase: BMEA_B0772.
  (S)-3-Hydroxyisobutyrate <=> (S)-Methylmalonate semialdehyde. (S)-3-Hydroxyisobutyrate + NAD+ <=> (S)-Methylmalonate semialdehyde + NADH + H+ (R05066, EC 1.1.1.31). Catalysed by 3-hydroxyisobutyrate dehydrogenase: mmsB (BMEA_A1362).
  (S)-Methylmalonate semialdehyde <=> Propanoyl-CoA. (S)-Methylmalonate semialdehyde + CoA + NAD+ <=> Propanoyl-CoA + CO2 + NADH + H+ (R00935, EC 1.2.1.27). Catalysed by malonate-semialdehyde dehydrogenase (acetylating) / methylmalonate-semialdehyde dehydrogenase: mmsA.
  (S)-Methylmalonate semialdehyde <=> Methylmalonate. (S)-Methylmalonate semialdehyde + NAD+ + H2O <=> Methylmalonate + NADH + H+ (R03869, EC 1.2.1.3). Catalysed by aldehyde dehydrogenase (NAD+): BMEA_B0646, BMEA_B0999.
  (S)-Methylmalonate semialdehyde <=> L-3-Aminoisobutanoate. L-Alanine + (S)-Methylmalonate semialdehyde <=> Pyruvate + L-3-Aminoisobutanoate (R04187, EC 2.6.1.18). Catalysed by beta-alanine--pyruvate transaminase: BMEA_B0909.
  2-Methylpropanoyl-CoA <=> [Dihydrolipoyllysine-residue (2-methylpropanoyl)transferase] S-(2-methylpropanoyl)dihydrolipoyllysine. 2-Methylpropanoyl-CoA + Enzyme N6-(dihydrolipoyl)lysine <=> CoA + [Dihydrolipoyllysine-residue (2-methylpropanoyl)transferase] S-(2-methylpropanoyl)dihydrolipoyllysine (R02662, EC 2.3.1.168). Catalysed by 2-oxoisovalerate dehydrogenase E2 component (dihydrolipoyl transacylase): BMEA_B0499.
  D-Phenylalanine <=> Phenylpyruvate. D-Phenylalanine + H2O + Quinone <=> Phenylpyruvate + Ammonia + Hydroquinone (R01374, EC 1.4.5.1). Catalysed by D-amino-acid dehydrogenase: BMEA_B0906.
  D-Phenylalanine <=> Phenylpyruvate. D-Phenylalanine + 2-Oxoglutarate <=> Phenylpyruvate + D-Glutamate (R01582, EC 2.6.1.21). Catalysed by D-alanine transaminase: BMEA_B0918.
  2-Phenylacetamide <=> Phenylacetic acid. 2-Phenylacetamide + H2O <=> Phenylacetic acid + Ammonia (R02540, EC 3.5.1.4). Catalysed by amidase: BMEA_B0101, BMEA_B1074.
  3-Fumarylpyruvate <=> Fumarate + Pyruvate. 3-Fumarylpyruvate + H2O <=> Fumarate + Pyruvate (R01085, EC 3.7.1.20). Catalysed by fumarylpyruvate hydrolase: BMEA_A0066.
  Itaconate <=> Itaconyl-CoA. ATP + Itaconate + CoA <=> ADP + Orthophosphate + Itaconyl-CoA (R02404, EC 6.2.1.5). Catalysed by succinyl-CoA synthetase alpha subunit: BMEA_A1982; succinyl-CoA synthetase beta subunit: BMEA_A1983.
  Itaconate <=> Itaconyl-CoA. Succinyl-CoA + Itaconate <=> Succinate + Itaconyl-CoA (R02407, EC 2.8.3.-). Catalysed by itaconate CoA-transferase: BMEA_B0167.
  Glycerone phosphate <=> Methylglyoxal. Glycerone phosphate <=> Methylglyoxal + Orthophosphate (R01016, EC 4.2.3.3). Catalysed by methylglyoxal synthase: mgsA (BMEA_B1033).
  2-Deoxy-5-keto-D-gluconic acid 6-phosphate <=> 2-Deoxy-5-keto-D-gluconic acid. 2-Deoxy-5-keto-D-gluconic acid + ATP <=> 2-Deoxy-5-keto-D-gluconic acid 6-phosphate + ADP (R05661, EC 2.7.1.92). Catalysed by 5-dehydro-2-deoxygluconokinase: BMEA_B0688.
  D-Ribulose 5-phosphate <=> D-Ribulose. ATP + D-Ribulose <=> ADP + D-Ribulose 5-phosphate (R01526, EC 2.7.1.47). Catalysed by D-ribulokinase: BMEA_B0270.
  D-Ribulose <=> Ribitol. Ribitol + NAD+ <=> D-Ribulose + NADH + H+ (R01895, EC 1.1.1.56). Catalysed by ribitol 2-dehydrogenase: BMEA_B0269.
  GTP <=> GMP. GTP + H2O <=> GMP + Diphosphate (R00426, EC 3.6.1.9). Catalysed by nucleoside triphosphate diphosphatase: BMEA_A1108.
  GTP <=> Guanosine 3'-diphosphate 5'-triphosphate. ATP + GTP <=> AMP + Guanosine 3'-diphosphate 5'-triphosphate (R00429, EC 2.7.6.5). Catalysed by GTP diphosphokinase / guanosine-3',5'-bis(diphosphate) 3'-diphosphatase: BMEA_A0689.
  Guanosine 3'-diphosphate 5'-triphosphate <=> Guanosine 3',5'-bis(diphosphate). Guanosine 3'-diphosphate 5'-triphosphate + H2O <=> Guanosine 3',5'-bis(diphosphate) + Orthophosphate (R03409, EC 3.6.1.11, 3.6.1.40). Catalysed by exopolyphosphatase / guanosine-5'-triphosphate,3'-diphosphate pyrophosphatase: BMEA_A0789, BMEA_B0656.
  Guanosine 3',5'-bis(diphosphate) <=> GDP. Guanosine 3',5'-bis(diphosphate) + H2O <=> GDP + Diphosphate (R00336, EC 3.1.7.2). Catalysed by GTP diphosphokinase / guanosine-3',5'-bis(diphosphate) 3'-diphosphatase: BMEA_A0689.
  GDP <=> GTP. GTP + Pyruvate <=> GDP + Phosphoenolpyruvate (R00430, EC 2.7.1.40). Catalysed by pyruvate kinase: pyk.
  Guanine <=> GMP. GMP + Diphosphate <=> Guanine + 5-Phospho-alpha-D-ribose 1-diphosphate (R01229, EC 2.4.2.8). Catalysed by hypoxanthine phosphoribosyltransferase: hpt (BMEA_A2042).
  Xanthine <=> Xanthosine 5'-phosphate. Xanthosine 5'-phosphate + Diphosphate <=> Xanthine + 5-Phospho-alpha-D-ribose 1-diphosphate (R02142, EC 2.4.2.8). Catalysed by hypoxanthine phosphoribosyltransferase: hpt.
  Xanthosine 5'-phosphate <=> Xanthosine. Xanthosine 5'-phosphate + H2O <=> Xanthosine + Orthophosphate (R02719, EC 3.1.3.5). Catalysed by 5'/3'-nucleotidase: surE.
  dGTP <=> dGMP. dGTP + H2O <=> dGMP + Diphosphate (R01855, EC 3.6.1.-). Catalysed by XTP/dITP diphosphohydrolase: rdgB (BMEA_A0182).
  dGTP <=> Deoxyguanosine. dGTP + H2O <=> Deoxyguanosine + Triphosphate (R01856, EC 3.1.5.1). Catalysed by dGTPase: dgt (BMEA_A0914).
  Deoxyguanosine <=> dGMP. dGMP + H2O <=> Deoxyguanosine + Orthophosphate (R01968, EC 3.1.3.5, 3.1.3.89). Catalysed by 5'/3'-nucleotidase: surE; 5'-nucleotidase: BMEA_A0703.
  Dihydrofolate <=> Folate. Dihydrofolate + NAD+ <=> Folate + NADH + H+ (R02235, EC 1.5.1.3). Catalysed by dihydrofolate reductase: BMEA_A1445.
  Folate <=> Tetrahydrofolate. Tetrahydrofolate + 2 NAD+ <=> Folate + 2 NADH + 2 H+ (R00937, EC 1.5.1.3). Catalysed by dihydrofolate reductase: BMEA_A1445.
  Tetrahydrofolate <=> 10-Formyltetrahydrofolate. 10-Formyltetrahydrofolate + H2O <=> Formate + Tetrahydrofolate (R00944, EC 3.5.1.10). Catalysed by formyltetrahydrofolate deformylase: purU (BMEA_B0891).
  Folinic acid <=> 5,10-Methenyltetrahydrofolate. ATP + Folinic acid + H+ <=> ADP + Orthophosphate + 5,10-Methenyltetrahydrofolate (R02301, EC 6.3.3.2). Catalysed by 5-formyltetrahydrofolate cyclo-ligase: BMEA_A1775.
  Tetrahydrofolate <=> 10-Formyltetrahydrofolate. L-Methionyl-tRNA + 10-Formyltetrahydrofolate <=> Tetrahydrofolate + N-Formylmethionyl-tRNA (R03940, EC 2.1.2.9). Catalysed by methionyl-tRNA formyltransferase: fmt (BMEA_B1019).
  Tetrahydrofolate <=> 5,10-Methenyltetrahydrofolate. 5'-Phosphoribosylglycinamide + 5,10-Methenyltetrahydrofolate + H2O <=> 5'-Phosphoribosyl-N-formylglycinamide + Tetrahydrofolate (R04326, EC 2.1.2.2). Catalysed by phosphoribosylglycinamide formyltransferase 1: purN.
  Folate <=> Tetrahydrofolate. Tetrahydrofolate + 2 NADP+ <=> Folate + 2 NADPH + 2 H+ (R00940, EC 1.5.1.3). Catalysed by dihydrofolate reductase: BMEA_A1445.
  Dihydrofolate <=> Folate. Dihydrofolate + NADP+ <=> Folate + NADPH + H+ (R02236, EC 1.5.1.3). Catalysed by dihydrofolate reductase: BMEA_A1445.
  L-Methionine <=> Methanethiol. O-Acetyl-L-homoserine + Methanethiol <=> L-Methionine + Acetate (R00651, EC 2.5.1.49). Catalysed by O-acetylhomoserine (thiol)-lyase: BMEA_A0831.
  Thiosulfate <=> Sulfite. Thiosulfate + Cyanide ion <=> Sulfite + Thiocyanate (R01931, EC 2.8.1.1). Catalysed by thiosulfate/3-mercaptopyruvate sulfurtransferase: BMEA_A1096.
  AMP <=> Adenine. AMP + H2O <=> Adenine + D-Ribose 5-phosphate (R00182, EC 3.2.2.4). Catalysed by AMP nucleosidase: amn (BMEA_A0661).
  Adenosine <=> Adenine. Adenosine + Orthophosphate <=> Adenine + alpha-D-Ribose 1-phosphate (R01561, EC 2.4.2.1). Catalysed by purine-nucleoside/S-methyl-5'-thioadenosine phosphorylase / adenosine deaminase: BMEA_A1584.
  AMP <=> Adenine. AMP + Diphosphate <=> Adenine + 5-Phospho-alpha-D-ribose 1-diphosphate (R00190, EC 2.4.2.7). Catalysed by adenine phosphoribosyltransferase: apt (BMEA_A1595).
  ATP <=> AMP. ATP + H2O <=> AMP + Diphosphate (R00087, EC 3.6.1.9). Catalysed by nucleoside triphosphate diphosphatase: BMEA_A1108.
  dATP <=> dADP. dATP + Pyruvate <=> dADP + Phosphoenolpyruvate (R01138, EC 2.7.1.40). Catalysed by pyruvate kinase: pyk.
